One subsystem of GCF_000203855.3_ASM20385v3_genomic (zimmmermann-kogadeeva-group/GEMsembler), a genome-scale metabolic model of an organism or community that the file does not name: 11 reactions and 18 genes.

1. L-Glutamine amidohydrolase, EC 6.3.5.5, 2.7.2.9
   H2O + L-Glutamine => NH3 + L-Glutamate  (cytosol)
   Genes: ((NC_004567.2_2403829_2400656 or NC_004567.2_475637_472857) and (NC_004567.2_2404916_2403855 or NC_004567.2_1614576_1615628 or NC_004567.2_476697_475657) and NC_004567.2_2278635_2278012 and NC_004567.2_2427370_2426717 and NC_004567.2_2150897_2151541) or NC_004567.2_911315_909675 or NC_004567.2_2746814_2745060
   KEGG R00256; MetaNetX MNXR100030

2. Acetyl-CoA:L-glutamate N-acetyltransferase, EC 2.3.1.1
   Acetyl-CoA + L-Glutamate => H+ + CoA + N-Acetyl-L-glutamate  (cytosol)
   Genes: NC_004567.2_478076_479227
   KEGG R00259; MetaNetX MNXR95259

3. ATP:N-acetyl-L-glutamate 5-phosphotransferase, EC 2.7.2.8
   ATP + N-Acetyl-L-glutamate <=> ADP + n-acetylglutamyl-phosphate  (cytosol)
   Genes: NC_004567.2_479252_479971
   KEGG R02649; MetaNetX MNXR95256

4. N-acetyl-L-glutamate-5-semialdehyde:NADP+ 5-oxidoreductase (phosphrylating), EC 1.2.1.38
   Phosphate + NADP + 2-Acetamido-5-oxopentanoate <=> H+ + NADPH + n-acetylglutamyl-phosphate  (cytosol)
   Genes: NC_004567.2_476966_477988
   KEGG R03443; MetaNetX MNXR95530

5. N2-Acetyl-L-ornithine:L-glutamate N-acetyltransferase, EC 2.3.1.35
   L-Glutamate + N-Acetylornithine => N-Acetyl-L-glutamate + Ornithine  (cytosol)
   Genes: NC_004567.2_478076_479227
   KEGG R02282; MetaNetX MNXR102221

6. Carbamoyl-phosphate:L-ornithine carbamoyltransferase, EC 2.1.3.3
   Carbamoylphosphate + Ornithine <=> Phosphate + H+ + Citrulline  (cytosol)
   Genes: NC_004567.2_481151_482140
   KEGG R01398; MetaNetX MNXR102137

7. L-Citrulline:L-aspartate ligase (AMP-forming), EC 6.3.4.5
   ATP + Citrulline + L-Aspartate => PPi + 2 H+ + AMP + L-Argininosuccinate  (cytosol)
   Genes: NC_004567.2_69824_68442 and NC_004567.2_710944_712152
   MetaNetX MNXR95949

8. 2-(Nomega-L-arginino)succinate arginine-lyase (fumarate-forming), EC 4.3.2.1
   L-Argininosuccinate <=> Fumarate + L-Arginine  (cytosol)
   Genes: NC_004567.2_712185_713549
   MetaNetX MNXR95948

9. N2-Acetyl-L-ornithine:2-oxoglutarate aminotransferase, EC 2.6.1.11, 2.6.1.69
   2-Oxoglutarate + N-Acetylornithine <=> L-Glutamate + 2-Acetamido-5-oxopentanoate  (cytosol)
   Genes: NC_004567.2_479995_481110
   KEGG R02283; MetaNetX MNXR95388

10. hydrogen-carbonate:L-glutamine amido-ligase (ADP-forming, carbamate-phosphorylating), EC 6.3.5.5, 2.7.2.9
   H2O + 2 ATP + L-Glutamine + H2CO3 => Phosphate + 2 H+ + 2 ADP + Carbamoylphosphate + L-Glutamate  (cytosol)
   Genes: (NC_004567.2_2403829_2400656 or NC_004567.2_475637_472857) and (NC_004567.2_2404916_2403855 or NC_004567.2_1614576_1615628 or NC_004567.2_476697_475657)
   KEGG R00575; MetaNetX MNXR96485

11. rxn07456, EC 6.3.5.5, 2.7.2.9
   2 ATP + NH3 + H2CO3 => Phosphate + 2 H+ + 2 ADP + Carbamoylphosphate  (cytosol)
   Genes: (NC_004567.2_2403829_2400656 or NC_004567.2_475637_472857) and (NC_004567.2_2404916_2403855 or NC_004567.2_1614576_1615628 or NC_004567.2_476697_475657)
   KEGG R07641; MetaNetX MNXR96486

Genes: NC_004567.2_2403829_2400656, NC_004567.2_475637_472857, NC_004567.2_2404916_2403855, NC_004567.2_1614576_1615628, NC_004567.2_476697_475657, NC_004567.2_2278635_2278012, NC_004567.2_2427370_2426717, NC_004567.2_2150897_2151541, NC_004567.2_911315_909675, NC_004567.2_2746814_2745060, NC_004567.2_478076_479227, NC_004567.2_712185_713549, NC_004567.2_481151_482140, NC_004567.2_69824_68442, NC_004567.2_710944_712152, NC_004567.2_479995_481110, NC_004567.2_479252_479971, NC_004567.2_476966_477988

Subsystem: L-arginine biosynthesis II (acetyl cycle)